iHol (Cecilio8422/iHol_GSMM): L-serine biosynthesis I
Organism: an organism or community that the file does not name
3 reactions and 4 genes.

reaction | equation | compartment | EC | gene rule | PMID
PGLYCDEHYDROG_RXN_L2R: PGLYCDEHYDROG-RXN | 3-phospho-D-glycerate + NAD+ => 3-phospho-hydroxypyruvate + NADH + H+ | cytosol | 1.1.1.95 | Rhimi1_1_285586 and Rhimi1_1_206582 | -
PSERTRANSAM_RXN_R2L: PSERTRANSAM-RXN | 3-phospho-hydroxypyruvate + L-glutamate => 2-oxoglutarate + 3-phospho-L-serine | cytosol | 2.6.1.52 | Rhimi1_1_226144 | -
RXN0_5114_L2R: RXN0-5114 | 3-phospho-L-serine + H2O => phosphate + L-serine | cytosol | 3.1.3.3 | Rhimi1_1_197502 | -